Tryptophan metabolism in Mycobacterium canettii CIPT 140070017
Subsystem of Path2Models BMID000000142339, a genome-scale metabolic model of Mycobacterium canettii CIPT 140070017. It holds 11 reactions and 40 genes.
The model assigns no subsystems; reactions are grouped by the KEGG pathway of their KEGG reaction, so a group may be only a fragment of its pathway. Arrows are two-way because the pipeline did not curate directions.

1. (S)-3-Hydroxybutanoyl-CoA:NAD+ oxidoreductase, EC 1.1.1.157, 1.1.1.211, 1.1.1.35
   H(+) + NADH(2-) + acetoacetyl-CoA(4-) ⇌ (S)-3-hydroxybutanoyl-CoA(4-) + NAD(+)  (intracellular)
   Genes: BN45_20151 or BN45_10517 or BN45_40195

2. (S)-3-Hydroxybutanoyl-CoA hydro-lyase, EC 4.2.1.-, 4.2.1.116, 4.2.1.17, 4.2.1.55
   H2O + crotonoyl-CoA(4-) ⇌ (S)-3-hydroxybutanoyl-CoA(4-)  (intracellular)
   Genes: BN45_100006 or BN45_100045 or BN45_10244 or BN45_10504 or BN45_10724 or BN45_10769 or BN45_10771 or BN45_110135 or BN45_20151 or BN45_20198 or BN45_20280 or BN45_30109 or BN45_30110 or BN45_30192 or BN45_30193 or BN45_30570 or BN45_50207 or BN45_50869 or BN45_51058 or BN45_60020 or BN45_70013

3. Acetyl-CoA:acetyl-CoA C-acetyltransferase, EC 2.3.1.16, 2.3.1.9
   CoA + acetoacetyl-CoA(4-) ⇌ 2 acetyl-CoA(4-)  (intracellular)
   Genes: BN45_100014 or BN45_100041 or BN45_100051 or BN45_10267 or BN45_20150 or BN45_20211 or BN45_30114 or BN45_30404 or BN45_50132

4. 3-(indol-3-yl)pyruvate carboxy-lyase [(2-indol-3-yl)acetaldehyde-forming], EC 4.1.1.43, 4.1.1.74
   H(+) + 3-(indol-3-yl)pyruvate ⇌ CO(2) + indole-3-acetaldehyde  (intracellular)
   Genes: BN45_20143

5. Glutaryl-CoA:(acceptor) 2,3-oxidoreductase (decarboxylating), EC 1.3.8.6, 1.3.99.7
   CO(2) + crotonoyl-CoA(4-) + a reduced electron-transfer flavoprotein ⇌ Electron-transferring flavoprotein + glutaryl-CoA(5-)  (intracellular)
   Genes: BN45_10438

6. Tryptamine:oxygen oxidoreductase(deaminating), EC 1.4.3.21, 1.4.3.22, 1.4.3.4
   H(+) + H2O + dioxygen + tryptaminium ⇌ H(+) + NH4(+) + hydrogen peroxide + indole-3-acetaldehyde  (intracellular)
   Genes: BN45_60177

7. 5-Hydroxykynurenamine:oxygen oxidoreductase(deaminating)(flavin-containing), EC 1.4.3.4
   H2O + 5-hydroxykynurenamine + dioxygen ⇌ NH4(+) + H2O + hydrogen peroxide + quinoline-4,6-diol  (intracellular)
   Genes: BN45_60177

8. 3-Hydroxykynurenamine:oxygen oxidoreductase(deaminating)(flavin-containing), EC 1.4.3.4
   dioxygen + 3-Hydroxykynurenamine ⇌ NH4(+) + hydrogen peroxide + quinoline-4,8-diol  (intracellular)
   Genes: BN45_60177

9. 5-Hydroxytryptamine:oxygen oxidoreductase(deaminating)(flavin-containing), EC 1.4.3.21, 1.4.3.22, 1.4.3.4
   H(+) + H2O + serotonin + dioxygen ⇌ H(+) + (5-hydroxyindol-3-yl)acetaldehyde + NH4(+) + hydrogen peroxide  (intracellular)
   Genes: BN45_60177

10. Indole-3-acetamide amidohydrolase, EC 3.5.1.4
   H2O + indole-3-acetamide ⇌ NH4(+) + indole-3-acetate  (intracellular)
   Genes: BN45_30328 or BN45_50733 or BN45_51296 or BN45_60182

11. R02670, EC 1.11.1.21, 1.11.1.6
   2 H(+) + 2 hydrogen peroxide + 2 superoxide + Cinnavalininate ⇌ 2 3-hydroxyanthranilate + 4 dioxygen  (intracellular)
   Genes: BN45_50178